Murein Recycling in an organism or community that the file does not name
Subsystem of SRR9275479.asm1 (Gibbons-Lab/2021_microbiome_course_data), a genome-scale metabolic model of an organism or community that the file does not name. It holds 26 reactions and 10 genes.
The model file names no subsystems; reactions are grouped by the subsystem or pathway that their identifiers have in BiGG, VMH, KEGG or MetaCyc, so a group may be only a fragment of its pathway.

reaction | equation | compartment | EC | gene rule | PMID
D-alanine-D-alanine dipeptidase | D-Alanyl-D-alanine + H2O => 2 D-Alanine | cytosol | 3.4.13.22 | k141_35_188 | -
L-alanyl-gamma-L-glutamate peptidase | L-alanine-L-glutamate + H2O => L-Alanine + L-Glutamate | cytosol | 3.4.13.18 | - | -
Murein D,D-endopeptidase (murein3px4p) (periplasm) | H2O + Two disacharide linked murein units, tripeptide crosslinked tetrapeptide (A2pm->D-ala) (middle of chain) => Two linked disacharide tetrapeptide and tripeptide murein units (uncrosslinked, middle of chain) | periplasm | - | - | -
Murein lytic transglycosylase (murein4p3p) (periplasm) | Two linked disacharide tetrapeptide and tripeptide murein units (uncrosslinked, middle of chain) => N-Acetyl-D-glucosamine(anhydrous)N-Acetylmuramyl-tripeptide + N-Acetyl-D-glucosamine(anhydrous)N-Acetylmuramyl-tetrapeptide | periplasm | - | k141_19_24 | -
N-Acetyl-D-glucosamine(anhydrous)N-Acetylmuramyl-tripeptide amidase (periplasm) | N-Acetyl-D-glucosamine(anhydrous)N-Acetylmuramyl-tripeptide + H2O => L-alanine-D-glutamate-meso-2,6-diaminoheptanedioate + N-Acetyl-D-glucosamine(anhydrous)N-Acetylmuramic acid | periplasm | - | - | -
Tripeptide (LalaDgluMdap) transport via ABC system (periplasm) | L-alanine-D-glutamate-meso-2,6-diaminoheptanedioate [periplasm] + ATP [cytosol] + H2O [cytosol] => L-alanine-D-glutamate-meso-2,6-diaminoheptanedioate [cytosol] + ADP [cytosol] + H+ [cytosol] + Phosphate [cytosol] | several | - | k141_31_128 or (k141_28_142 and k141_28_143 and k141_28_145) or (k141_28_143 and k141_28_145 and k141_31_128) or (k141_28_143 and k141_31_128 and k141_31_97) or (k141_28_143 and k141_31_95 and k141_31_97) | -
UDP-N-acetylmuramate:L-alanyl-gamma-D-glutamyl-meso-diaminopimelate ligase | L-alanine-D-glutamate-meso-2,6-diaminoheptanedioate + ATP + UDP-N-acetylmuramate => ADP + H+ + Phosphate + UDP-N-acetylmuramoyl-L-alanyl-D-gamma-glutamyl-meso-2,6-diaminopimelate | cytosol | - | k141_31_136 | -
GlcNAc-anhMurNAc tripeptide transport in via proton symport (periplasm) | N-Acetyl-D-glucosamine(anhydrous)N-Acetylmuramyl-tripeptide [periplasm] + H+ [periplasm] => N-Acetyl-D-glucosamine(anhydrous)N-Acetylmuramyl-tripeptide [cytosol] + H+ [cytosol] | several | - | - | -
N-Acetyl-D-glucosamine(anhydrous)N-Acetylmuramyl-tripeptide amidase | N-Acetyl-D-glucosamine(anhydrous)N-Acetylmuramyl-tripeptide + H2O => L-alanine-D-glutamate-meso-2,6-diaminoheptanedioate + N-Acetyl-D-glucosamine(anhydrous)N-Acetylmuramic acid | cytosol | - | - | -
N-Acetyl-D-glucosamine(anhydrous)N-Acetylmuramyl beta -1,4-N-acetylglucosaminidase | N-Acetyl-D-glucosamine(anhydrous)N-Acetylmuramic acid + H2O => N-Acetyl-D-glucosamine + 1,6-anhydrous-N-Acetylmuramate | cytosol | - | k141_18_35 | -
N-acetylglucosamine kinase | N-Acetyl-D-glucosamine + ATP => N-Acetyl-D-glucosamine 6-phosphate + ADP + H+ | cytosol | 2.7.1.59 | - | -
1,6-anhydrous-N-Acetylmuramate kinase | 1,6-anhydrous-N-Acetylmuramate + ATP + H2O => N-acetylmuramate 6-phosphate + ADP + H+ | cytosol | - | - | -
N-Acetyl-D-glucosamine(anhydrous)N-Acetylmuramyl-tripeptide beta -1,4-N-acetylglucosaminidase | N-Acetyl-D-glucosamine(anhydrous)N-Acetylmuramyl-tripeptide + H2O => N-Acetyl-D-glucosamine + 1,6-anhydrous-N-Acetylmuramyl-tripeptide | cytosol | - | k141_18_35 | -
Anhydrous-N-Acetylmuramyl-tripeptide amidase | 1,6-anhydrous-N-Acetylmuramyl-tripeptide + H2O => L-alanine-D-glutamate-meso-2,6-diaminoheptanedioate + 1,6-anhydrous-N-Acetylmuramate | cytosol | - | - | -
N-Acetyl-D-glucosamine(anhydrous)N-Acetylmuramyl-tetrapeptide amidase (periplasm) | N-Acetyl-D-glucosamine(anhydrous)N-Acetylmuramyl-tetrapeptide + H2O => L-alanine-D-glutamate-meso-2,6-diaminoheptanedioate-D-alanine + N-Acetyl-D-glucosamine(anhydrous)N-Acetylmuramic acid | periplasm | - | - | -
Tetrapeptide (LalaDgluMdapDala) transport via ABC system (periplasm) | L-alanine-D-glutamate-meso-2,6-diaminoheptanedioate-D-alanine [periplasm] + ATP [cytosol] + H2O [cytosol] => L-alanine-D-glutamate-meso-2,6-diaminoheptanedioate-D-alanine [cytosol] + ADP [cytosol] + H+ [cytosol] + Phosphate [cytosol] | several | - | k141_31_128 or (k141_28_142 and k141_28_143 and k141_28_145) or (k141_28_143 and k141_28_145 and k141_31_128) or (k141_28_143 and k141_31_128 and k141_31_97) or (k141_28_143 and k141_31_95 and k141_31_97) | -
UDP-N-acetylmuramate:L-alanyl-gamma-D-glutamyl-meso-diaminopimelate-D-alanine ligase | L-alanine-D-glutamate-meso-2,6-diaminoheptanedioate-D-alanine + ATP + UDP-N-acetylmuramate => ADP + H+ + Phosphate + UDP-N-acetylmuramoyl-L-alanyl-D-gamma-glutamyl-meso-2,6-diaminopimelate-D-alanine | cytosol | - | k141_31_136 | -
UDP-N-acetylmuramoyl-L-alanyl-D-gamma-glutamyl-meso-2,6-diaminopimelate-D-alanine L,D-carboxypeptidase | H2O + UDP-N-acetylmuramoyl-L-alanyl-D-gamma-glutamyl-meso-2,6-diaminopimelate-D-alanine => D-Alanine + UDP-N-acetylmuramoyl-L-alanyl-D-gamma-glutamyl-meso-2,6-diaminopimelate | cytosol | - | - | -
GlcNAc-anhMurNAc tetrapeptide transport in via proton symport (periplasm) | N-Acetyl-D-glucosamine(anhydrous)N-Acetylmuramyl-tetrapeptide [periplasm] + H+ [periplasm] => N-Acetyl-D-glucosamine(anhydrous)N-Acetylmuramyl-tetrapeptide [cytosol] + H+ [cytosol] | several | - | - | -
N-Acetyl-D-glucosamine(anhydrous)N-Acetylmuramyl-tetrapeptide beta -1,4-N-acetylglucosaminidase | N-Acetyl-D-glucosamine(anhydrous)N-Acetylmuramyl-tetrapeptide + H2O => N-Acetyl-D-glucosamine + 1,6-anhydrous-N-Acetylmuramyl-tetrapeptide | cytosol | - | k141_18_35 | -
Anhydrous-N-Acetylmuramyl-tetrapeptide amidase | 1,6-anhydrous-N-Acetylmuramyl-tetrapeptide + H2O => L-alanine-D-glutamate-meso-2,6-diaminoheptanedioate-D-alanine + 1,6-anhydrous-N-Acetylmuramate | cytosol | - | - | -
Murein D,D-endopeptidase (murein5px4p) (periplasm) | H2O + Two disacharide linked murein units, pentapeptide crosslinked tetrapeptide (A2pm->D-ala) (middle of chain) => Two linked disacharide pentapeptide and tetrapeptide murein units (uncrosslinked, middle of chain) | periplasm | - | - | -
Murein L,D-endopeptidase (murein3px3p) (periplasm) | H2O + Two disacharide linked murein units, tripeptide crosslinked tripeptide (A2pm->A2pm) (middle of chain) => Two linked disacharide tripeptide murein units (uncrosslinked, middle of chain) | periplasm | - | - | -
Murein lytic transglycosylase (murein3p3p) (periplasm) | Two linked disacharide tripeptide murein units (uncrosslinked, middle of chain) => 2 N-Acetyl-D-glucosamine(anhydrous)N-Acetylmuramyl-tripeptide | periplasm | - | k141_19_24 | -
Murein L,D-endopeptidase (murein5px3p) (periplasm) | H2O + Two disacharide linked murein units, pentapeptide corsslinked tripeptide (A2pm->A2pm) (middle of chain) => Two linked disacharide pentapeptide and tripeptide murein units (uncrosslinked, middle of chain) | periplasm | - | - | -
Murein lytic transglycosylase (murein4p4p) (periplasm) | Two linked disacharide tetrapeptide murein units (uncrosslinked, middle of chain) => 2 N-Acetyl-D-glucosamine(anhydrous)N-Acetylmuramyl-tetrapeptide | periplasm | - | k141_19_24 | -